# Bacterial invasion of epithelial cells - Streptococcus suis SS12 (serotype 1/2)
KEGG pathway suo05100
Organism: Streptococcus suis SS12 (serotype 1/2) (Prokaryotes > Bacteria > Bacilli > Streptococcus)
The steps and any description are KEGG's general ones. This genome's genes are matched to them by orthology.
Class: Human Diseases > Infectious disease: bacterial

Genes:
* SSU12_1522: putative lipoprotein [K13730]
* SSU12_0705: muramidase-released protein [K13732]
